One subsystem of 382_genome (pavan-kumar-s/community_modelling), a genome-scale metabolic model of an organism or community that the file does not name: 3 reactions and 3 genes.

1. 1-O-Sinapoyl-beta-D-glucose:(S)-malate O-sinapoyltransferase, EC 2.3.1.92
   L-Malate + 1-O-Sinapoyl-beta-D-glucose ⇌ D-Glucose + Sinapoyl malate  (cytosol)
   Genes: NODE_1_2610242_2609082 or NODE_1_875269_876444 or NODE_1_1499623_1498448

2. 1-O-Sinapoyl-beta-D-glucose:(S)-malate O-sinapoyltransferase, EC 2.3.1.92
   L-Malate + 1-O-Sinapoyl-beta-D-glucose ⇌ beta-D-Glucose + Sinapoyl malate  (cytosol)
   Genes: NODE_1_2610242_2609082 or NODE_1_875269_876444 or NODE_1_1499623_1498448

3. 1-O-Sinapoyl-beta-D-glucose:(S)-malate O-sinapoyltransferase, EC 2.3.1.92
   L-Malate + 1-O-Sinapoyl-beta-D-glucose ⇌ Sinapoyl malate + ALPHA-D-GLUCOSE  (cytosol)
   Genes: NODE_1_2610242_2609082 or NODE_1_875269_876444 or NODE_1_1499623_1498448

Genes: NODE_1_2610242_2609082, NODE_1_875269_876444, NODE_1_1499623_1498448

Subsystem: sinapate ester biosynthesis